Tyrosine metabolism in Bacillus amyloliquefaciens LL3
Subsystem of Path2Models BMID000000140259, a genome-scale metabolic model of Bacillus amyloliquefaciens LL3. It holds 8 reactions and 8 genes.
The model assigns no subsystems; reactions are grouped by the KEGG pathway of their KEGG reaction, so a group may be only a fragment of its pathway. Arrows are two-way because the pipeline did not curate directions.

1. Succinate-semialdehyde:NADP+ oxidoreductase, EC 1.2.1.16, 1.2.1.79
   2 H(+) + succinate(2-) + NADPH <=> 4-oxobutanoate + H2O + NADP(+)  (intracellular)
   Genes: LL3_00374

2. Succinate-semialdehyde:NAD+ oxidoreductase, EC 1.2.1.16, 1.2.1.24
   2 H(+) + NADH(2-) + succinate(2-) <=> 4-oxobutanoate + H2O + NAD(+)  (intracellular)
   Genes: LL3_00374

3. 3,4-dihydroxyphenylethyleneglycol:NAD+ oxidoreductase, EC 1.1.1.1
   3,4-dihydroxyphenylethyleneglycol + NAD(+) <=> H(+) + NADH(2-) + 3,4-dihydroxymandelaldehyde  (intracellular)
   Genes: LL3_00311 or LL3_00523 or LL3_01930

4. 4-hydroxyphenylacetate,NADH:oxygen oxidoreductase (3-hydroxylating), EC 1.14.14.9
   H2O + (3,4-dihydroxyphenyl)acetate + NAD(+) <=> H(+) + NADH(2-) + dioxygen + 4-hydroxyphenylacetate  (intracellular)
   Genes: LL3_00211

5. 3-Hydroxyphenylacetate,NADH:oxygen oxidoreductase (3-hydroxylating), EC 1.14.14.9
   H2O + (3,4-dihydroxyphenyl)acetate + NAD(+) <=> H(+) + NADH(2-) + 3-hydroxyphenylacetate + dioxygen  (intracellular)
   Genes: LL3_00211

6. L-Tyrosine:oxygen oxidoreductase (deaminating), EC 1.4.3.2
   H(+) + H2O + dioxygen + L-tyrosine zwitterion <=> H(+) + NH4(+) + 3-(4-hydroxyphenyl)pyruvate + hydrogen peroxide  (intracellular)
   Genes: LL3_01036 or LL3_02418 or LL3_02447

7. L-tyrosine:2-oxoglutarate aminotransferase, EC 2.6.1.1, 2.6.1.5, 2.6.1.57, 2.6.1.9
   2-oxoglutarate + L-tyrosine zwitterion <=> 3-(4-hydroxyphenyl)pyruvate + L-glutamate  (intracellular)
   Genes: LL3_01036 or LL3_02418 or LL3_02447

8. L-tyrosine:pyruvate aminotransferase, EC 2.6.1.58
   pyruvate + L-tyrosine zwitterion <=> 3-(4-hydroxyphenyl)pyruvate + L-alanine zwitterion  (intracellular)
   Genes: LL3_01036 or LL3_02418 or LL3_02447

Genes: LL3_00374, LL3_00311, LL3_00523, LL3_01930, LL3_00211, LL3_01036, LL3_02418, LL3_02447